A KEGG organism pathway
Organism: Acetobacter orientalis (Prokaryotes > Bacteria > Alphaproteobacteria > Acetobacter)
Derived from the reference map by orthology, which does not show that the pathway is active here.

Reaction sequence 1:
1) D-Fructose 6-phosphate => D-Glucosamine 6-phosphate. L-Glutamine + D-Fructose 6-phosphate <=> L-Glutamate + D-Glucosamine 6-phosphate (R00768, EC 2.6.1.16). Catalysed by glutamine---fructose-6-phosphate transaminase (isomerizing): AcetOri_orf00990.
2) D-Glucosamine 6-phosphate => alpha-D-Glucosamine 1-phosphate. alpha-D-Glucosamine 1-phosphate <=> D-Glucosamine 6-phosphate (R02060, EC 5.4.2.10). Catalysed by phosphoglucosamine mutase: AcetOri_orf02925.
3) alpha-D-Glucosamine 1-phosphate => N-Acetyl-alpha-D-glucosamine 1-phosphate. Acetyl-CoA + alpha-D-Glucosamine 1-phosphate <=> CoA + N-Acetyl-alpha-D-glucosamine 1-phosphate (R05332, EC 2.3.1.157). Catalysed by bifunctional UDP-N-acetylglucosamine pyrophosphorylase / glucosamine-1-phosphate N-acetyltransferase: AcetOri_orf00988.
4) N-Acetyl-alpha-D-glucosamine 1-phosphate => UDP-N-acetyl-alpha-D-glucosamine. UTP + N-Acetyl-alpha-D-glucosamine 1-phosphate <=> Diphosphate + UDP-N-acetyl-alpha-D-glucosamine (R00416, EC 2.7.7.23). Catalysed by bifunctional UDP-N-acetylglucosamine pyrophosphorylase / glucosamine-1-phosphate N-acetyltransferase: AcetOri_orf00988.
5) UDP-N-acetyl-alpha-D-glucosamine => UDP-N-acetyl-3-(1-carboxyvinyl)-D-glucosamine. Phosphoenolpyruvate + UDP-N-acetyl-alpha-D-glucosamine <=> UDP-N-acetyl-3-(1-carboxyvinyl)-D-glucosamine + Orthophosphate (R00660, EC 2.5.1.7). Catalysed by UDP-N-acetylglucosamine 1-carboxyvinyltransferase: AcetOri_orf02080.
6) UDP-N-acetyl-3-(1-carboxyvinyl)-D-glucosamine => UDP-N-acetylmuramate. UDP-N-acetylmuramate + NAD+ <=> UDP-N-acetyl-3-(1-carboxyvinyl)-D-glucosamine + NADH + H+ (R03191, EC 1.3.1.98). Catalysed by UDP-N-acetylmuramate dehydrogenase: AcetOri_orf04691. Alternatively: UDP-N-acetylmuramate + NADP+ <=> UDP-N-acetyl-3-(1-carboxyvinyl)-D-glucosamine + NADPH + H+ (R03192, EC 1.3.1.98). Catalysed by UDP-N-acetylmuramate dehydrogenase: AcetOri_orf04691.

Reaction sequence 2:
1) D-Glucose 1-phosphate => dTDP-glucose. dTTP + D-Glucose 1-phosphate <=> Diphosphate + dTDP-glucose (R02328, EC 2.7.7.24). Catalysed by glucose-1-phosphate thymidylyltransferase: AcetOri_orf02188, AcetOri_orf02831.
2) dTDP-glucose => dTDP-4-oxo-6-deoxy-D-glucose. dTDP-glucose <=> dTDP-4-oxo-6-deoxy-D-glucose + H2O (R06513, EC 4.2.1.46). Catalysed by dTDP-glucose 4,6-dehydratase: AcetOri_orf02187, AcetOri_orf02829.
3) dTDP-4-oxo-6-deoxy-D-glucose <=> dTDP-4-dehydro-beta-L-rhamnose (R06514, EC 5.1.3.13). Catalysed by dTDP-4-dehydrorhamnose 3,5-epimerase: AcetOri_orf02832.
4) dTDP-4-dehydro-beta-L-rhamnose => dTDP-L-rhamnose. dTDP-L-rhamnose + NADP+ <=> dTDP-4-dehydro-beta-L-rhamnose + NADPH + H+ (R02777, EC 1.1.1.133). Catalysed by dTDP-4-dehydrorhamnose reductase: AcetOri_orf02833.

Reaction sequence 3:
1) D-Fructose 6-phosphate <=> D-Mannose 6-phosphate. D-Mannose 6-phosphate <=> D-Fructose 6-phosphate (R00772, EC 5.3.1.8). Catalysed by mannose-1-phosphate guanylyltransferase / mannose-6-phosphate isomerase: AcetOri_orf01104.
2) D-Mannose 6-phosphate <=> D-Mannose 1-phosphate (R01818, EC 5.4.2.8). Catalysed by phosphomannomutase: AcetOri_orf03645.
3) D-Mannose 1-phosphate => GDP-mannose. GTP + D-Mannose 1-phosphate <=> Diphosphate + GDP-mannose (R00885, EC 2.7.7.13). Catalysed by mannose-1-phosphate guanylyltransferase / mannose-6-phosphate isomerase: AcetOri_orf01104.

Reaction sequence 4:
1) UDP-glucose => UDP-glucuronate. UDP-glucose + H2O + 2 NAD+ <=> UDP-glucuronate + 2 NADH + 2 H+ (R00286, EC 1.1.1.22). Catalysed by UDPglucose 6-dehydrogenase: AcetOri_orf01657.
2) UDP-glucuronate <=> UDP-D-galacturonate (R01385, EC 5.1.3.6). Catalysed by UDP-glucuronate 4-epimerase: AcetOri_orf03584.

Reaction sequence 5 (genes listed for only part of it):
1) D-Ribulose 5-phosphate => D-Arabinose 5-phosphate. D-Arabinose 5-phosphate <=> D-Ribulose 5-phosphate (R01530, EC 5.3.1.13). Catalysed by arabinose-5-phosphate isomerase: AcetOri_orf01684.
2) D-Arabinose 5-phosphate => 3-Deoxy-D-manno-octulosonate 8-phosphate. 3-Deoxy-D-manno-octulosonate 8-phosphate + Orthophosphate <=> Phosphoenolpyruvate + D-Arabinose 5-phosphate + H2O (R03254, EC 2.5.1.55). Catalysed by 2-dehydro-3-deoxyphosphooctonate aldolase (KDO 8-P synthase): AcetOri_orf00467.
3) 3-Deoxy-D-manno-octulosonate 8-phosphate => 3-Deoxy-D-manno-octulosonate. Reaction R03350. No gene is listed for this step.
4) 3-Deoxy-D-manno-octulosonate => CMP-3-deoxy-D-manno-octulosonate. CTP + 3-Deoxy-D-manno-octulosonate <=> Diphosphate + CMP-3-deoxy-D-manno-octulosonate (R03351, EC 2.7.7.38). Catalysed by 3-deoxy-manno-octulosonate cytidylyltransferase (CMP-KDO synthetase): AcetOri_orf00406.

Reaction sequence 6 (genes listed for only part of it):
1) Sedoheptulose 7-phosphate => D-glycero-beta-D-manno-Heptose 7-phosphate. Reaction R05645. No gene is listed for this step.
2) D-glycero-beta-D-manno-Heptose 7-phosphate => D-glycero-beta-D-manno-Heptose 1,7-bisphosphate. ATP + D-glycero-beta-D-manno-Heptose 7-phosphate <=> ADP + D-glycero-beta-D-manno-Heptose 1,7-bisphosphate (R05646, EC 2.7.1.167). Catalysed by D-beta-D-heptose 7-phosphate kinase / D-beta-D-heptose 1-phosphate adenosyltransferase: AcetOri_orf02607.
3) D-glycero-beta-D-manno-Heptose 1,7-bisphosphate => D-glycero-beta-D-manno-Heptose 1-phosphate. Reaction R05647. No gene is listed for this step.
4) D-glycero-beta-D-manno-Heptose 1-phosphate => ADP-D-glycero-beta-D-manno-heptose. ATP + D-glycero-beta-D-manno-Heptose 1-phosphate <=> Diphosphate + ADP-D-glycero-beta-D-manno-heptose (R05644, EC 2.7.7.70). Catalysed by D-beta-D-heptose 7-phosphate kinase / D-beta-D-heptose 1-phosphate adenosyltransferase: AcetOri_orf02607.
5) ADP-D-glycero-beta-D-manno-heptose <=> ADP-L-glycero-beta-D-manno-heptose (R05176, EC 5.1.3.20). Catalysed by ADP-L-glycero-D-manno-heptose 6-epimerase: AcetOri_orf02608.

Further reactions:
  dTDP-4-amino-4,6-dideoxy-D-glucose => dTDP-4-acetamido-4,6-dideoxy-D-glucose. Acetyl-CoA + dTDP-4-amino-4,6-dideoxy-D-glucose <=> CoA + dTDP-4-acetamido-4,6-dideoxy-D-glucose (R10174, EC 2.3.1.209). Catalysed by dTDP-4-amino-4,6-dideoxy-D-glucose acyltransferase: AcetOri_orf02575.
  D-Glucose 1-phosphate => UDP-glucose. UTP + D-Glucose 1-phosphate <=> Diphosphate + UDP-glucose (R00289, EC 2.7.7.9). Catalysed by UTP--glucose-1-phosphate uridylyltransferase: AcetOri_orf00290.
  UDP-glucose <=> UDP-alpha-D-galactose (R00291, EC 5.1.3.2). Catalysed by UDP-glucose 4-epimerase: AcetOri_orf04856.
  alpha-D-Glucose 6-phosphate <=> D-Fructose 6-phosphate (R13199, EC 5.3.1.9). Catalysed by transaldolase / glucose-6-phosphate isomerase: AcetOri_orf01936.
  D-Fructose => D-Fructose 6-phosphate. ATP + D-Fructose <=> ADP + D-Fructose 6-phosphate (R00760, EC 2.7.1.4). Catalysed by fructokinase: AcetOri_orf00705.

Name of this pathway: Biosynthesis of nucleotide sugars - Acetobacter orientalis
KEGG pathway aot01250
Class: Pathway map

Modules complete in this genome:
  dTDP-L-Rha biosynthesis, Glc-1P => dTDP-L-Rha (M00793)
  UDP-GlcNAc biosynthesis, prokaryotes, Fru-6P => UDP-GlcNAc (M00909)
  UDP-MurNAc biosynthesis, Fru-6P => UDP-MurNAc (M00995)
  UDP-GlcA/GalA biosynthesis, UDP-Glc => UDP-GlcA => UDP-GalA (M00999)
  GDP-Man biosynthesis, Fru-6P => GDP-Man (M01000)
